One subsystem of p-thermo_repair (HaijiaoShi/BIM), a genome-scale metabolic model of an organism or community that the file does not name: 28 reactions and 35 genes.

1. L-glutamate gamma-semialdehyde:NAD+ oxidoreductase, EC 1.2.1.88
   L-Glutamate 5-semialdehyde + Water + NAD+ => L-Glutamate + 2 H+ + NADH  (cytosol)
   Genes: RTMO00400

2. L-glutamate:NAD+ oxidoreductase (deaminating), EC 1.4.1.2, 1.4.1.3
   L-Glutamate + Water + NAD+ => 2-Oxoglutarate + H+ + NADH + Ammonium  (cytosol)
   Genes: RTMO00422 or RTMO02528

3. L-Glutamate:NADP+ oxidoreductase (transaminating), EC 1.4.1.13
   2-Oxoglutarate + L-Glutamine + H+ + NADPH => 2 L-Glutamate + NADP+  (cytosol)
   Genes: RTMO00694 or RTMO01425 or RTMO01424

4. L-Glutamate:ammonia ligase (ADP-forming), EC 6.3.1.2
   ATP + L-Glutamate + Ammonium => ADP + L-Glutamine + H+ + Orthophosphate  (cytosol)
   Genes: RTMO04469

5. HCO3-:L-glutamine amido-ligase (ADP-forming, carbamate-phosphorylating), EC 6.3.5.5
   2 ATP + L-Glutamine + Water + HCO3- => 2 ADP + Carbamoyl phosphate + L-Glutamate + H+ + Orthophosphate  (cytosol)
   Genes: RTMO04125 or RTMO03815 or RTMO03813 or RTMO04126

6. carbamoyl-phosphate:L-aspartate carbamoyltransferase, EC 2.1.3.2
   L-Aspartate + Carbamoyl phosphate => N-Carbamoyl-L-aspartate + 2 H+ + Orthophosphate  (cytosol)
   Genes: RTMO04123

7. L-Aspartate:2-oxoglutarate aminotransferase, EC 2.6.1.1
   2-Oxoglutarate + L-Aspartate <=> L-Glutamate + Oxaloacetate  (cytosol)
   Genes: RTMO03310 or RTMO04309

8. L-aspartate:L-glutamine amido-ligase (AMP-forming), EC 6.3.5.4
   L-Aspartate + ATP + L-Glutamine + Water => AMP + L-Asparagine + L-Glutamate + H+ + Pyrophosphate  (cytosol)
   Genes: RTMO05051 or RTMO02982

9. L-Asparagine amidohydrolase, EC 3.5.1.38, 3.5.5.4, 3.5.1.1
   L-Asparagine + Water => L-Aspartate + Ammonium  (cytosol)
   Genes: RTMO04284

10. L-Aspartic acid:oxygen oxidoreductase (deaminating), EC 1.4.3.2, 1.4.3.16
   L-Aspartate + Water + Oxygen => H2O2 + Ammonium + Oxaloacetate  (cytosol)
   Genes: RTMO03769

11. L-aspartate:oxygen oxidoreductase, EC 1.4.3.16
   L-Aspartate + Oxygen => H2O2 + H+ + Iminoaspartate  (cytosol)
   Genes: RTMO03769

12. L-aspartate:ammonia ligase (AMP-forming), EC 6.3.1.1, 6.3.5.4
   L-Aspartate + ATP + Ammonium => AMP + L-Asparagine + H+ + Pyrophosphate  (cytosol)
   Genes: RTMO02982 or RTMO05051

13. L-aspartate 1-carboxy-lyase (beta-alanine-forming), EC 4.1.1.15, 4.1.1.11
   L-Aspartate + H+ => beta-Alanine + CO2  (cytosol)
   Genes: RTMO03562 or RTMO04306 or RTMO03561

14. beta-alanine:2-oxoglutarate aminotransferase, EC 2.6.1.19, 2.6.1.55
   2-Oxoglutarate + beta-Alanine => L-Glutamate + 3-Oxopropanoate  (cytosol)
   Genes: RTMO01695 or RTMO01698

15. IMP:L-aspartate ligase (GDP-forming), EC 6.3.4.4
   L-Aspartate + GTP + IMP => N6-(1,2-Dicarboxyethyl)-AMP + GDP + 2 H+ + Orthophosphate  (cytosol)
   Genes: RTMO02869

16. N6-(1,2-dicarboxyethyl)AMP AMP-lyase (fumarate-forming), EC 4.3.2.2
   N6-(1,2-Dicarboxyethyl)-AMP <=> AMP + Fumarate + H+  (cytosol)
   Genes: RTMO00380

17. 2-(Nomega-L-arginino)succinate arginine-lyase (fumarate-forming), EC 4.3.2.1
   N-(L-Arginino)succinate <=> L-Arginine + Fumarate  (cytosol)
   Genes: RTMO02415

18. 1-(5-Phosphoribosyl)-5-amino-4-(N-succinocarboxamide)-imidazole AMP-lyase, EC 4.3.2.2
   1-(5'-Phosphoribosyl)-5-amino-4-(N-succinocarboxamide)-imidazole <=> 1-(5'-Phosphoribosyl)-5-amino-4-imidazolecarboxamide + Fumarate + 3 H+  (cytosol)
   Genes: RTMO00380

19. L-aspartate:succinate oxidoreductase, EC 1.4.3.16
   L-Aspartate + Fumarate => H+ + Iminoaspartate + Succinate  (cytosol)
   Genes: RTMO06195

20. L-Citrulline:L-aspartate ligase (AMP-forming), EC 6.3.4.5
   L-Aspartate + ATP + L-Citrulline => AMP + N-(L-Arginino)succinate + H+ + Pyrophosphate  (cytosol)
   Genes: RTMO02414

21. L-glutamine:D-fructose-6-phosphate aminotransferase (hexose isomerizing), EC 2.6.1.16
   D-Fructose 6-phosphate + L-Glutamine => D-Glucosamine + L-Glutamate  (cytosol)
   Genes: RTMO03239

22. 5-phosphoribosylamine:diphosphate phospho-alpha-D-ribosyltransferase (glutamate-amidating), EC 2.4.2.14
   L-Glutamine + Water + 5-Phospho-alpha-D-ribose 1-diphosphate => L-Glutamate + H+ + Pyrophosphate + 5-Phosphoribosylamine  (cytosol)
   Genes: RTMO00385

23. 4-aminobutanoate:2-oxoglutarate aminotransferase, EC 2.6.1.19
   4-Aminobutanoate + 2-Oxoglutarate => L-Glutamate + Succinate semialdehyde  (cytosol)
   Genes: RTMO01695 or RTMO01698

24. succinate-semialdehyde:NAD+ oxidoreductase, EC 1.2.1.16, 1.2.1.24
   Water + NAD+ + Succinate semialdehyde => 2 H+ + NADH + Succinate  (cytosol)
   Genes: RTMO01756 or RTMO01696 or RTMO00273

25. succinate-semialdehyde:NADP+ oxidoreductase, EC 1.2.1.16, 1.2.1.79
   Water + NADP+ + Succinate semialdehyde => 2 H+ + NADPH + Succinate  (cytosol)
   Genes: RTMO01756 or RTMO01696 or RTMO00273

26. L-alanine:NAD+ oxidoreductase (deaminating), EC 1.4.1.1
   L-Alanine + Water + NAD+ => H+ + NADH + Ammonium + Pyruvate  (cytosol)
   Genes: RTMO02817 or RTMO03185

27. (S)-1-pyrroline-5-carboxylate:NAD+ oxidoreductase, EC 1.5.1.12, 1.2.1.88
   2 Water + NAD+ + (S)-1-Pyrroline-5-carboxylate => L-Glutamate + H+ + NADH  (cytosol)
   Genes: RTMO00400

28. carbamoyl-phosphate synthase (ammonia), EC 6.3.4.16
   ATP + CO2 + Ammonium => ADP + Carbamoyl phosphate + H+  (cytosol)
   Genes: RTMO04125 or RTMO04126 or RTMO03813 or RTMO03815

Genes: RTMO00694, RTMO01425, RTMO01424, RTMO00422, RTMO02528, RTMO00400, RTMO04469, RTMO03310, RTMO04309, RTMO03769, RTMO02817, RTMO03185, RTMO02982, RTMO05051, RTMO04284, RTMO03562, RTMO04306, RTMO03561, RTMO04125, RTMO03815, RTMO03813, RTMO04126, RTMO01756, RTMO01696, RTMO00273, RTMO03239, RTMO01695, RTMO01698, RTMO00385, RTMO00380, RTMO02415, RTMO02869, RTMO04123, RTMO02414, RTMO06195

Subsystem: 00250 - Alanine, aspartate and glutamate metabolism